Reactions with no subsystem in Bacillus selenitireducens (strain ATCC 700615 / DSM 15326 / MLS10) (part 2 of 5)
Subsystem of Path2Models BMID000000140534, a genome-scale metabolic model of Bacillus selenitireducens (strain ATCC 700615 / DSM 15326 / MLS10). It holds 671 reactions and 474 genes.

140. MNXR57541_i, EC 2.1.1.221
   H(+) + S-adenosyl-L-homocysteine + N1-methylguanine9 in tRNA <=> guanine9 in tRNA + S-adenosyl-L-methionine  (intracellular)
   Genes: MetaCyc_GHLG_1787_MONOMER

141. MNXR57540_i, EC 2.1.1.228
   H(+) + S-adenosyl-L-homocysteine + N1-methylguanine37 in tRNA <=> guanine37 in tRNA + S-adenosyl-L-methionine  (intracellular)
   Genes: MetaCyc_GHLG_1787_MONOMER

142. MNXR20781_i, EC 1.97.1.-
   S-adenosyl-L-methionine + an inactive ribonucleoside triphosphate reductase <=> an active ribonucleoside triphosphate reductase + 5'-deoxyadenosine + L-methionine zwitterion  (intracellular)
   Genes: MetaCyc_GHLG_327_MONOMER

143. MNXR57578_i, EC 4.1.99.19
   2 H(+) + 2-iminoacetate + 5'-deoxyadenosine + L-methionine zwitterion + 4-methylphenol + an oxidized electron acceptor <=> S-adenosyl-L-methionine + AH2 + L-tyrosine zwitterion  (intracellular)

144. succinate:acceptor oxidoreductase, EC 1.3.99.1
   AH2 + fumarate(2-) <=> succinate(2-) + an oxidized electron acceptor  (intracellular)
   Genes: Bsel_1402 or Bsel_1403 or Bsel_1404 or MetaCyc_GHLG_657_MONOMER or MetaCyc_GHLG_1466_MONOMER or MetaCyc_GHLG_1465_MONOMER

145. MNXR62396_i, EC 1.97.1.-
   2 H2O + chlorite + an oxidized electron acceptor <=> H(+) + perchlorate + AH2  (intracellular)
   Genes: MetaCyc_GHLG_1354_MONOMER

146. Chlorite:acceptor oxidoreductase, EC 1.97.1.1
   H(+) + H2O + chlorite + an oxidized electron acceptor <=> AH2 + chlorate  (intracellular)

147. NADH:acceptor oxidoreductase, EC 1.6.99.3, 1.6.99.5
   H(+) + NADH(2-) + an oxidized electron acceptor <=> AH2 + NAD(+)  (intracellular)
   Genes: MetaCyc_GHLG_3231_MONOMER or MetaCyc_GHLG_3235_MONOMER or MetaCyc_GHLG_3236_MONOMER or MetaCyc_GHLG_3238_MONOMER

148. donor:hydrogen-peroxide oxidoreductase, EC 1.11.1.16, 1.11.1.21, 1.11.1.7
   2 H2O + an oxidized electron acceptor <=> hydrogen peroxide + AH2  (intracellular)
   Genes: MetaCyc_GHLG_416_MONOMER

149. MNXR62000_i
   pyruvate + AH2 <=> (S)-lactate + an oxidized electron acceptor  (intracellular)
   Genes: MetaCyc_GHLG_2377_MONOMER

150. MNXR62255_i
   2 H(+) + ascorbate + an oxidized electron acceptor <=> AH2 + Ascorbate radical  (intracellular)

151. MNXR63289_i
   H(+) + 2-acetyllactate + an oxidized electron acceptor <=> CO(2) + butane-2,3-dione + AH2  (intracellular)

152. (R)-2-hydroxy-acid:acceptor 2-oxidoreductase, EC 1.1.99.6
   pyruvate + AH2 <=> (R)-lactate + an oxidized electron acceptor  (intracellular)
   Genes: MetaCyc_GHLG_2807_MONOMER or MetaCyc_GHLG_2959_MONOMER

153. formate:acceptor oxidoreductase, EC 1.1.99.33
   H(+) + formate + an oxidized electron acceptor <=> CO(2) + AH2  (intracellular)
   Genes: MetaCyc_GHLG_1280_MONOMER or MetaCyc_GHLG_1282_MONOMER or MetaCyc_GHLG_2129_MONOMER

154. MNXR62680_i, EC 1.3.99.-
   AH2 + (2E)-3-[(3aS,4S,5R,7aS)-5-hydroxy-7a-methyl-1-oxo-octahydro-1H-inden-4-yl]prop-2-enoyl-CoA <=> 5-hydroxy-3-[(3aS,4S,5R,7aS)-7a-methyl-1,5-dioxo-octahydro-1H-inden-4-yl]propanoyl-CoA + an oxidized electron acceptor  (intracellular)
   Genes: MetaCyc_GHLG_3277_MONOMER

155. MNXR22342_i, EC 1.1.1.145
   H(+) + NADPH + 3-[(3aS,4S,7aS)-7a-methyl-1,5-dioxo-octahydro-1H-inden-4-yl]propanoyl-CoA <=> 5-hydroxy-3-[(3aS,4S,5R,7aS)-7a-methyl-1,5-dioxo-octahydro-1H-inden-4-yl]propanoyl-CoA + NADP(+)  (intracellular)

156. 2-dehydro-D-gluconate:NADP+ 2-oxidoreductase, EC 1.1.1.274
   H(+) + NADPH + 2,5-didehydro-D-gluconate <=> NADP(+) + 2-dehydro-D-gluconate  (intracellular)
   Genes: MetaCyc_GHLG_1641_MONOMER or MetaCyc_GHLG_2473_MONOMER

157. MNXR24381_i, EC 1.3.1.-
   a (1'-hydroxy-3',5'-dioxo-2'-(3''-oxobutanoyl)cyclohexyl)-3,5-dioxohexanethioate-[PKS-acp] + NADPH <=> a (1',5'-dihydroxy-3'-oxo-2'-(3''-oxobutanoyl)cyclohexyl)-3,5-dioxohexanethioate-[PKS-acp] + NADP(+)  (intracellular)
   Genes: MetaCyc_GHLG_294_MONOMER or MetaCyc_GHLG_389_MONOMER or MetaCyc_GHLG_467_MONOMER or MetaCyc_GHLG_2268_MONOMER or MetaCyc_GHLG_2594_MONOMER or MetaCyc_GHLG_3017_MONOMER

158. MNXR63284_i, EC 1.1.1.36
   H(+) + NADPH + acetoacetyl-CoA <=> (R)-3-hydroxybutanoyl-CoA(4-) + NADP(+)  (intracellular)
   Genes: MetaCyc_GHLG_1774_MONOMER

159. RXN-14014
   (S)-2,3,4,5-tetrahydrodipicolinate(2-) + NADP(+) + H2O <=> (4S)-4-hydroxy-2,3,4,5-tetrahydro-(2S)-dipicolinate + NADPH + H(+)  (intracellular)
   Genes: MetaCyc_GHLG_2173_MONOMER

160. MNXR24132_i, EC 1.3.1.10
   H(+) + a trans-Δ3-cis-Δ5-dodecenoyl-[acp] + NADPH <=> a cis-Δ5-dodecenoyl-[acp] + NADP(+)  (intracellular)

161. MNXR37315_i, EC 2.3.1.41
   a 3-oxo-cis-Δ7-tetradecenoyl-[acp] + CO(2) + holo-[acyl-carrier protein] <=> a cis-Δ5-dodecenoyl-[acp] + a malonyl-[acp]  (intracellular)
   Genes: MetaCyc_GHLG_1600_MONOMER

162. MNXR64047_i, EC 2.3.1.41
   a cis-delta13-C32:1-[acp] + a malonyl-[acp] <=> a cis-delta15-3-oxo-C34:1-[acp] + CO(2) + holo-[acyl-carrier protein]  (intracellular)

163. MNXR64034_i, EC 2.3.1.41
   a cis-delta11-C30:1-[acp] + a malonyl-[acp] <=> a cis-delta13-3-oxo-C32:1-[acp] + CO(2) + holo-[acyl-carrier protein]  (intracellular)

164. MNXR37885_i, EC 2.3.1.41
   CO(2) + a 3-oxo-palmitoyl-[acp] + holo-[acyl-carrier protein] <=> a myristoyl-[acp] + a malonyl-[acp]  (intracellular)

165. MNXR63797_i, EC 2.3.1.41
   H(+) + a myristoyl-[acp] + malonyl-CoA <=> CoA + CO(2) + a 3-oxo-palmitoyl-[acp]  (intracellular)
   Genes: MetaCyc_GHLG_1600_MONOMER

166. 2-Oxoglutarate dehydrogenase complex, EC 1.2.1.52, 1.2.4.2, 1.8.1.4, 2.3.1.61
   CoA + 2-oxoglutarate + NAD(+) <=> NADH(2-) + CO(2) + succinyl-CoA(5-)  (intracellular)
   Genes: Bsel_1605 or Bsel_1816 or Bsel_1817 or Bsel_2044 or Bsel_2045 or Bsel_2157 or Bsel_2158 or Bsel_2159 or Bsel_2160 or Bsel_2254

167. 2-oxoglutarate:[dihydrolipoyllysine-residue succinyltransferase]-lipoyllysine 2-oxidoreductase (decarboxylating, acceptor-succinylating), EC 1.2.4.2
   2 H(+) + 2-oxoglutarate + Enzyme N6-(lipoyl)lysine <=> CO(2) + [Dihydrolipoyllysine-residue succinyltransferase] S-succinyldihydrolipoyllysine  (intracellular)
   Genes: Bsel_1605 or Bsel_1816 or Bsel_1817 or Bsel_2044 or Bsel_2045 or Bsel_2157 or Bsel_2158 or Bsel_2159 or Bsel_2160 or Bsel_2254

168. R09094
   H(+) + formate <=> CO(2) + H2  (intracellular)
   Genes: Bsel_1218 or Bsel_1219 or Bsel_1220 or Bsel_2064 or Bsel_2180 or MetaCyc_GHLG_2129_MONOMER

169. RXN-13158.c, EC 1.1.1.85
   NAD(+) + (2R,3S)-3-isopropylmalate(2-) <=> NADH(2-) + CO(2) + 4-methyl-2-oxopentanoate  (intracellular)
   Genes: Bsel_2532 or MetaCyc_GHLG_2603_MONOMER

170. MNXR61998_i, EC 1.2.4.4
   H(+) + 4-methyl-2-oxopentanoate + an [apo BCAA dehydrogenase E2 protein] N6-lipoyl-L-lysine <=> a [apo BCAA dehydrogenase E2 protein] N6-S-[3-methylbutanoyl]dihydrolipoyl-L-lysine + CO(2)  (intracellular)
   Genes: MetaCyc_GHLG_2319_MONOMER

171. (S)-3-methyl-2-oxopentanoate:NAD+ 2-oxidoreductase (CoA-methylbutanoylating), EC 1.2.1.-, 1.2.1.25
   CoA + (S)-3-methyl-2-oxovalerate + NAD(+) <=> NADH(2-) + CO(2) + 2-methylbutanoyl-CoA  (intracellular)
   Genes: MetaCyc_GHLG_1669_MONOMER

172. MNXR37192_i, EC 2.3.1.168
   2-methylbutanoyl-CoA + an [apo BCAA dehydrogenase E2 protein] N6-dihydrolipoyl-L-lysine <=> [lipoamide acyltransferase] N6-S-[2-methylbutanoyl]dihydrolipoyl-L-lysine + CoA  (intracellular)

173. MNXR20554_i, EC 1.2.4.4
   (S)-3-methyl-2-oxovalerate + an [apo BCAA dehydrogenase E2 protein] N6-lipoyl-L-lysine <=> [lipoamide acyltransferase] N6-S-[2-methylbutanoyl]dihydrolipoyl-L-lysine + CO(2)  (intracellular)
   Genes: MetaCyc_GHLG_2319_MONOMER

174. R03758, EC 1.1.1.103
   2 H(+) + L-2-amino-3-oxobutanoate <=> ammonioacetone + CO(2)  (intracellular)

175. MNXR22552_i, EC 1.1.1.-
   NADH(2-) + CO(2) + D-ribulose 5-phosphate(2-) <=> 6-phosphonatooxy-D-gluconate + NAD(+)  (intracellular)

176. 2-Propyn-1-al:NAD+ oxidoreductase, EC 1.2.1.3
   H2O + prop-2-ynal + NAD(+) <=> 2 H(+) + NADH(2-) + propynoate  (intracellular)
   Genes: Bsel_2781

177. L-Histidinol:NAD+ oxidoreductase, EC 1.1.1.23
   3 H(+) + 2 NADH(2-) + L-histidine zwitterion <=> L-histidinol(1+) + H2O + 2 NAD(+)  (intracellular)
   Genes: Bsel_1097 or MetaCyc_GHLG_1139_MONOMER

178. MNXR61443_i, EC 1.1.1.178
   H(+) + NADH(2-) + 2-methylacetoacetyl-CoA(4-) <=> 2-methyl-3-hydroxybutyryl-CoA + NAD(+)  (intracellular)
   Genes: MetaCyc_GHLG_3339_MONOMER

179. MNXR64201_i, EC 4.2.1.17
   H2O + 2-methylbut-2-enoyl-CoA <=> 2-methyl-3-hydroxybutyryl-CoA  (intracellular)
   Genes: MetaCyc_GHLG_1456_MONOMER or MetaCyc_GHLG_1704_MONOMER or MetaCyc_GHLG_3312_MONOMER

180. R04049, EC 1.1.1.125
   H(+) + NADH(2-) + 3-dehydro-2-deoxy-D-gluconate <=> 2-deoxy-D-gluconate + NAD(+)  (intracellular)
   Genes: MetaCyc_GHLG_489_MONOMER

181. MNXR62107_i, EC 1.8.1.-
   H2O + NAD(+) + a primary alcohol <=> H(+) + NADH(2-) + alkyl hydroperoxide  (intracellular)
   Genes: MetaCyc_GHLG_418_MONOMER

182. MNXR61450_i, EC 1.11.1.15
   [protein]-disulfide + H2O + a primary alcohol <=> alkyl hydroperoxide + 2 peptidyl-cysteine  (intracellular)
   Genes: MetaCyc_GHLG_306_MONOMER or MetaCyc_GHLG_419_MONOMER or MetaCyc_GHLG_763_MONOMER or MetaCyc_GHLG_2469_MONOMER

183. MNXR63926_i, EC 1.11.1.15
   thioredoxin + alkyl hydroperoxide <=> thioredoxin disulfide + H2O + a primary alcohol  (intracellular)
   Genes: MetaCyc_GHLG_306_MONOMER or MetaCyc_GHLG_419_MONOMER or MetaCyc_GHLG_763_MONOMER or MetaCyc_GHLG_2469_MONOMER

184. Glycerophosphodiester glycerophosphohydrolase, EC 3.1.4.46
   H2O + glycerol 1-phosphodiester <=> H(+) + sn-glycerol 3-phosphate(2-) + a primary alcohol  (intracellular)
   Genes: MetaCyc_GHLG_322_MONOMER or MetaCyc_GHLG_706_MONOMER or MetaCyc_GHLG_2414_MONOMER

185. Carboxylic-ester hydrolase, EC 3.1.1.1
   H(+) + fatty acid anion + a primary alcohol <=> carboxylic ester + H2O  (intracellular)
   Genes: MetaCyc_GHLG_1168_MONOMER or MetaCyc_GHLG_2885_MONOMER

186. phosphate-monoester phosphohydrolase, EC 3.1.3.1, 3.1.3.2
   a primary alcohol + phosphate <=> phosphate monoester (0) + H2O  (intracellular)
   Genes: MetaCyc_GHLG_1227_MONOMER

187. alkane,reduced-flavoprotein:oxygen oxidoreductase (RH-hydroxylating), EC 1.14.14.1
   H2O + an oxidized flavoprotein + a primary alcohol <=> a reduced flavoprotein + A + dioxygen  (intracellular)
   Genes: MetaCyc_GHLG_772_MONOMER

188. chloride:oxygen oxidoreductase, EC 1.13.11.49
   dioxygen + Cl(-) <=> chlorite  (intracellular)
   Genes: MetaCyc_GHLG_3313_MONOMER

189. 2-oxoglutarate:oxygen oxidoreductase (decarboxylating, ethylene-forming), EC 1.13.12.19
   2 H(+) + 2-oxoglutarate + dioxygen <=> 3 CO(2) + H2O + ethene  (intracellular)

190. MNXR62620_i
   2 CO(2) + methanethiol + ethene <=> 4-methylthio-2-oxobutanoate + hydroxyl  (intracellular)

191. MNXR62621_i
   H(+) + Fe(2+) + hydrogen peroxide <=> Fe(3+) + H2O + hydroxyl  (intracellular)

192. MNXR62372_i
   H(+) + 8-oxo-dGTP <=> dGTP(3-) + hydroxyl  (intracellular)

193. MNXR62371_i
   H(+) + 8-oxo-GTP <=> GTP + hydroxyl  (intracellular)

194. MNXR24366_i
   H2O + dGTP(3-) + an oxidized flavodoxin <=> a reduced flavodoxin + GTP  (intracellular)

195. MNXR24363_i
   H2O + dCTP(3-) + an oxidized flavodoxin <=> a reduced flavodoxin + CTP(3-)  (intracellular)

196. MNXR24364_i
   H2O + an oxidized flavodoxin + dUTP(3-) <=> UTP (3-) + a reduced flavodoxin  (intracellular)

197. MNXR24365_i
   H2O + dATP + an oxidized flavodoxin <=> ATP + a reduced flavodoxin  (intracellular)

198. MNXR49917_i, EC 1.97.1.4
   S-adenosyl-L-methionine + a reduced flavodoxin + a [formate C acetyltransferase]-glycine <=> a [formate C acetyltransferase]-glycin -2-yl radical + a flavodoxin semiquinone + 5'-deoxyadenosine + L-methionine zwitterion  (intracellular)
   Genes: MetaCyc_GHLG_2057_MONOMER

199. O-acetyl-L-homoserine:methanethiol 3-amino-3-carboxypropyltransferase, EC 2.5.1.49, 4.2.99.10
   H(+) + acetate + L-methionine zwitterion <=> methanethiol + O-acetyl-L-homoserine zwitterion  (intracellular)
   Genes: MetaCyc_GHLG_516_MONOMER or MetaCyc_GHLG_1274_MONOMER

200. RXN-14007
   1-methylthio-xylulose 5-phosphate: C6H11O7PS + 2 H(+) <=> 1-deoxy-D-xylulose 5-phosphate(2-) + methanethiol  (intracellular)

201. R07464
   4-methyl-5-(2-phosphonatooxyethyl)thiazole(2-) <=> C15815 + 1-deoxy-D-xylulose 5-phosphate(2-) + L-tyrosine zwitterion  (intracellular)
   Genes: Bsel_2690

202. R07465
   2-iminoacetate + C15815 + L-tyrosine zwitterion <=> 4-methyl-5-(2-phosphonatooxyethyl)thiazole(2-)  (intracellular)
   Genes: Bsel_2690

203. L-phenylalanine,tetrahydrobiopterin:oxygen oxidoreductase(4-hydroxylating), EC 1.14.16.1
   5,6,7,8-tetrahydrobiopterin + dioxygen + L-phenylalanine <=> 4a-hydroxytetrahydrobiopterin + L-tyrosine zwitterion  (intracellular)

204. MNXR37718_i, EC 4.2.1.96
   4a-hydroxytetrahydrobiopterin <=> H2O + 7,8-dihydrobiopterin  (intracellular)
   Genes: MetaCyc_GHLG_1559_MONOMER

205. MNXR37719_i, EC 1.5.1.-
   5,6,7,8-tetrahydrobiopterin + NAD(+) <=> H(+) + NADH(2-) + 7,8-dihydrobiopterin  (intracellular)

206. MNXR23934_i, EC 1.3.1.9
   H(+) + NADH(2-) + a trans-octadec-2-enoyl-[acp] <=> a stearoyl-[acp] + NAD(+)  (intracellular)

207. RXN-13872
   NAD(+) <=> cyclic ADP-ribose: C15H20N5O13P2 + nicotinamide  (intracellular)

208. RXN-13873
   cyclic ADP-ribose: C15H20N5O13P2 + H2O <=> ADP-D-ribose + H(+)  (intracellular)

209. MNXR23378_i, EC 1.8.1.4
   H(+) + NADH(2-) + a [glycine-cleavage complex H protein] N6-lipoyl-L-lysine <=> a [glycine-cleavage complex H protein] N6-dihydrolipoyl-L-lysine + NAD(+)  (intracellular)
   Genes: MetaCyc_GHLG_1669_MONOMER or MetaCyc_GHLG_2320_MONOMER

210. MNXR20390_i, EC 2.1.2.10
   a [glycine-cleavage complex H protein] N6-aminomethyldihydrolipoyl-L-lysine + (6S)-5,6,7,8-tetrahydrofolate <=> a [glycine-cleavage complex H protein] N6-dihydrolipoyl-L-lysine + NH4(+) + (6R)-5,10-methylenetetrahydrofolate  (intracellular)
   Genes: MetaCyc_GHLG_2353_MONOMER

211. 4-amino-5-aminomethyl-2-methylpyrimidine aminohydrolase, EC 3.5.99.2
   H2O + 4-amino-5-aminomethyl-2-methylpyrimidine <=> NH4(+) + 4-amino-5-hydroxymethyl-2-methylpyrimidine  (intracellular)
   Genes: MetaCyc_GHLG_2668_MONOMER

212. MNXR5106_i, EC 3.5.99.2
   H2O + thiamine(1+) <=> H(+) + 4-amino-5-hydroxymethyl-2-methylpyrimidine + 5-(2-hydroxyethyl)-4-methylthiazole  (intracellular)
   Genes: MetaCyc_GHLG_2668_MONOMER

213. N-carbamoyl-L-amino acid amidohydrolase, EC 3.5.1.87
   CO(2) + NH4(+) + an L-amino acid <=> N-carbamoyl-L-amino acid + H2O  (intracellular)
   Genes: MetaCyc_GHLG_626_MONOMER or MetaCyc_GHLG_942_MONOMER

214. MNXR24226_i
   H(+) + NH4(+) <=> NH4(+)  (intracellular)

215. MNXR62931_i, EC 1.4.3.19
   H(+) + 2-iminoacetate + H2O <=> NH4(+) + glyoxylate  (intracellular)

216. RXN-13990
   L-4-hydroxy-2-keto-glutarate: C5H4O6 <=> glyoxylate + pyruvate  (intracellular)

217. MNXR3074_i, EC 4.1.3.1
   D-threo-isocitrate(3-) <=> succinate(2-) + glyoxylate  (intracellular)
   Genes: MetaCyc_GHLG_1633_MONOMER

218. R02508, EC 2.5.1.48
   H(+) + succinate(2-) + cystathionine <=> L-cysteine zwitterion + O-succinyl-L-homoserinate(1-)  (intracellular)
   Genes: Bsel_0483

219. O3-acetyl-L-serine:thiosulfate 2-amino-2-carboxyethyltransferase (reducing, L-cysteine-forming), EC 2.5.1.47, 2.5.1.49, 4.2.99.8
   H(+) + thioredoxin + trioxidosulfanidosulfate(1-) + O-acetyl-L-serine zwitterion <=> thioredoxin disulfide + acetate + L-cysteine zwitterion + HSO(3)(-)  (intracellular)
   Genes: Bsel_1245 or Bsel_1212

220. citrate oxaloacetate-lyase (forming acetate from the pro-S carboxymethyl group of citrate), EC 4.1.3.6
   citrate <=> acetate + oxaloacetate  (intracellular)
   Genes: Bsel_1353

221. MNXR36842_i, EC 3.1.1.72
   H2O + acetylxylan <=> acetate + xylan  (intracellular)
   Genes: MetaCyc_GHLG_1022_MONOMER or MetaCyc_GHLG_1488_MONOMER

222. O3-Acetyl-L-serine acetate-lyase (adding hydrogen sulfide), EC 2.5.1.47
   2 H(+) + acetate + L-selenocysteine zwitterion <=> H(+) + O-acetyl-L-serine zwitterion + hydrogen selenide  (intracellular)
   Genes: MetaCyc_GHLG_1307_MONOMER

223. MNXR6776_i, EC 4.1.1.31
   oxaloacetate + phosphate <=> bicarbonate + phosphoenolpyruvate  (intracellular)
   Genes: MetaCyc_GHLG_1046_MONOMER

224. MNXR61852_i, EC 6.4.1.2
   H(+) + ADP + phosphate + malonyl-CoA <=> acetyl-CoA(4-) + ATP + bicarbonate  (intracellular)
   Genes: MetaCyc_GHLG_1410_MONOMER or MetaCyc_GHLG_2338_MONOMER or MetaCyc_GHLG_2339_MONOMER

225. MNXR20175_i, EC 6.3.4.14
   H(+) + a carboxylated-biotinylated [BCCP dimer] + ADP + phosphate <=> ATP + bicarbonate + a biotinylated [BCCP dimer]  (intracellular)
   Genes: MetaCyc_GHLG_2338_MONOMER

226. R07641, EC 6.3.4.16, 6.3.5.5
   2 H(+) + carbamoyl phosphate(2-) + 2 ADP + phosphate <=> NH4(+) + 2 ATP + bicarbonate  (intracellular)
   Genes: MetaCyc_GHLG_1739_MONOMER or MetaCyc_GHLG_1740_MONOMER or MetaCyc_GHLG_2030_MONOMER or MetaCyc_GHLG_2031_MONOMER

227. MNXR62331_i, EC 1.2.1.27
   H(+) + NADH(2-) + bicarbonate + propanoyl-CoA <=> CoA + H2O + NAD(+) + (S)-methylmalonate semialdehyde  (intracellular)
   Genes: MetaCyc_GHLG_194_MONOMER

228. RXN-14056
   (R)-methylmalonate-semialdehyde <=> (S)-methylmalonate semialdehyde  (intracellular)

229. MNXR61473_i, EC 1.8.1.4
   H(+) + NADH(2-) + a [lipoyl-carrier protein] N6-lipoyl-L-lysine <=> a [lipoyl-carrier protein] N6-dihydrolipoyl-L-lysine + NAD(+)  (intracellular)
   Genes: MetaCyc_GHLG_1669_MONOMER or MetaCyc_GHLG_2320_MONOMER

230. MNXR61938_i, EC 6.5.1.2
   DNA + NAD(+) + (deoxynucleotides)(m) <=> AMP + beta-nicotinamide D-ribonucleotide + (deoxynucleotides)(m)  (intracellular)
   Genes: MetaCyc_GHLG_783_MONOMER

231. MNXR22917_i, EC 1.8.1.4
   H(+) + NADH(2-) + a [2-oxoglutarate dehydrogenase E2 protein] N6-lipoyl-L-lysine <=> a [2-oxoglutarate dehydrogenase E2 protein] N6-dihydrolipoyl-L-lysine + NAD(+)  (intracellular)

232. MNXR63852_i, EC 2.3.1.61
   H(+) + a [2-oxoglutarate dehydrogenase E2 protein] N6-dihydrolipoyl-L-lysine + succinyl-CoA <=> CoA + a [2-oxoglutarate dehydrogenase E2 protein] N6-S-succinyldihydrolipoyl-L-lysine  (intracellular)

233. MNXR19607_i, EC 1.2.4.2
   2 H(+) + a [2-oxoglutarate dehydrogenase E2 protein] N6-lipoyl-L-lysine + 2-oxoglutarate <=> a [2-oxoglutarate dehydrogenase E2 protein] N6-S-succinyldihydrolipoyl-L-lysine + CO(2)  (intracellular)
   Genes: MetaCyc_GHLG_2110_MONOMER

234. MNXR9564_i, EC 1.14.11.34
   H(+) + N(omega)-hydroxyarginine + CO(2) + succinate(2-) <=> 2-oxoglutarate + dioxygen + L-argininium(1+)  (intracellular)

235. MNXR61625_i
   CoA + 2-oxoglutarate + NAD(+) <=> NADH(2-) + CO(2) + succinyl-CoA  (intracellular)
   Genes: MetaCyc_GHLG_2110_MONOMER

236. MNXR64155_i, EC 2.8.3.5
   acetoacetate + succinyl-CoA <=> succinate(2-) + acetoacetyl-CoA  (intracellular)

237. MNXR61623_i, EC 2.8.3.9
   acetoacetate + butanoyl-CoA <=> butyrate + acetoacetyl-CoA  (intracellular)

238. MNXR62429_i, EC 1.1.1.35
   H(+) + NADH(2-) + acetoacetyl-CoA <=> (S)-3-hydroxybutanoyl-CoA(4-) + NAD(+)  (intracellular)
   Genes: MetaCyc_GHLG_1183_MONOMER

239. MNXR61626_i, EC 1.1.1.157
   H(+) + NADPH + acetoacetyl-CoA <=> (S)-3-hydroxybutanoyl-CoA(4-) + NADP(+)  (intracellular)
   Genes: MetaCyc_GHLG_3279_MONOMER

240. MNXR20331_i, EC 1.3.1.10
   H(+) + a trans-2-enoyl-[acyl-carrier protein] + NADPH <=> NADP(+) + a 2,3,4-saturated fatty acyl-[acp]  (intracellular)

241. MNXR36837_i, EC 2.3.1.41
   CO(2) + a 3-oxoacyl-[acp] + holo-[acyl-carrier protein] <=> a 2,3,4-saturated fatty acyl-[acp] + a malonyl-[acp]  (intracellular)

242. MNXR20330_i, EC 1.3.1.9
   H(+) + NADH(2-) + a trans-2-enoyl-[acyl-carrier protein] <=> a 2,3,4-saturated fatty acyl-[acp] + NAD(+)  (intracellular)

243. MNXR63931_i, EC 2.3.1.51
   a 1,2-diacylglycerol-3-phosphate + holo-[acyl-carrier protein] <=> 1-acyl-sn-glycerol 3-phosphate + a 2,3,4-saturated fatty acyl-[acp]  (intracellular)

244. acyl-ACP:1-acyl-sn-glycerol-3-phosphate 2-O-acyltransferase, EC 2.3.1.51
   a 1,2-diacylglycerol-3-phosphate + holo-[acyl-carrier protein] <=> 1-acyl-sn-glycerol 3-phosphate + acyl-[acyl-carrier protein]  (intracellular)
   Genes: MetaCyc_GHLG_2864_MONOMER

245. MNXR24110_i, EC 1.8.1.4
   H(+) + NADH(2-) + a [pyruvate dehydrogenase E2 protein] N6-lipoyl-L-lysine <=> a [pyruvate dehydrogenase E2 protein] N6-dihydrolipoyl-L-lysine + NAD(+)  (intracellular)

246. MNXR24111_i, EC 2.3.1.12
   CoA + a [pyruvate dehydrogenase E2 protein] N6-S-acetyldihydrolipoyl-L-lysine <=> a [pyruvate dehydrogenase E2 protein] N6-dihydrolipoyl-L-lysine + acetyl-CoA(4-)  (intracellular)

247. MNXR63113_i, EC 2.3.1.16
   CoA + 3-oxodecanoyl-CoA <=> acetyl-CoA(4-) + octanoyl-CoA(4-)  (intracellular)

248. MNXR21332_i, EC 2.3.1.16
   CoA + 4-hydroxybenzoyl-acetyl-CoA <=> acetyl-CoA(4-) + 4-hydroxybenzoyl-CoA(4-)  (intracellular)
   Genes: MetaCyc_GHLG_1184_MONOMER

249. MNXR63875_i, EC 6.4.1.2
   a biotinylated [BCCP dimer] + malonyl-CoA <=> a carboxylated-biotinylated [BCCP dimer] + acetyl-CoA(4-)  (intracellular)

250. MNXR20687_i
   acetoacetate + L-3-aminobutanoyl-CoA(3-) <=> acetyl-CoA(4-) + (5S)-5-amino-3-oxohexanoic acid zwitterion  (intracellular)

251. MNXR19386_i, EC 2.3.1.180
   CoA + CO(2) + an acetoacetyl-[acp] <=> acetyl-CoA(4-) + a malonyl-[acp]  (intracellular)
   Genes: MetaCyc_GHLG_1599_MONOMER

252. MNXR64045_i, EC 2.3.1.41
   a cis-delta5-C24:1-[acp] + a malonyl-[acp] <=> a cis-delta7-3-oxo-C26:1-[acp] + CO(2) + holo-[acyl-carrier protein]  (intracellular)

253. MNXR64020_i, EC 2.3.1.41
   a cis-delta11-3-oxo-C30:1-[acp] + CO(2) + holo-[acyl-carrier protein] <=> a cis-delta9-C28:1-[acp] + a malonyl-[acp]  (intracellular)

254. MNXR64009_i, EC 2.3.1.41
   a cis-delta17-C36:1-[acp] + a malonyl-[acp] <=> a cis-delta19-3-oxo-C38:1-[acp] + CO(2) + holo-[acyl-carrier protein]  (intracellular)

255. MNXR64084_i, EC 2.3.1.41
   a cis-delta15-C34:1-[acp] + a malonyl-[acp] <=> a cis-delta17-3-oxo-C36:1-[acp] + CO(2) + holo-[acyl-carrier protein]  (intracellular)

256. MNXR37413_i, EC 2.3.1.41
   a 3-oxo-pimelyl-[acp] methyl ester + CO(2) + holo-[acyl-carrier protein] <=> a glutaryl-[acp] methyl ester + a malonyl-[acp]  (intracellular)

257. MNXR64033_i, EC 2.3.1.41
   a cis-delta7-C26:1-[acp] + a malonyl-[acp] <=> a cis-delta9-3-oxo-C28:1-[acp] + CO(2) + holo-[acyl-carrier protein]  (intracellular)

258. MNXR37880_i, EC 2.3.1.41
   CO(2) + a 3-oxo-hexanoyl-[acp] + holo-[acyl-carrier protein] <=> a butyryl-[acp] + a malonyl-[acp]  (intracellular)

259. MNXR63792_i, EC 2.3.1.41
   H(+) + a butyryl-[acp] + malonyl-CoA <=> CoA + CO(2) + a 3-oxo-hexanoyl-[acp]  (intracellular)
   Genes: MetaCyc_GHLG_1600_MONOMER

260. MNXR62640_i, EC 2.5.1.3
   2 H(+) + 2-Methyl-4-amino-5-hydroxymethylpyrimidine diphosphate + 2-(2-carboxy-4-methylthiazol-5-yl)ethyl phosphate <=> diphosphate(3-) + CO(2) + thiamine(1+) monophosphate(2-)  (intracellular)
   Genes: MetaCyc_GHLG_1084_MONOMER

261. MNXR11510_i, EC 6.3.4.6
   2 H(+) + urea-1-carboxylate + ADP + phosphate <=> urea + CO(2) + H2O + ATP  (intracellular)

262. MNXR63219_i
   H(+) + a 2(R)-hydroperoxy fatty acid <=> CO(2) + H2O + fatty aldehyde  (intracellular)

263. MNXR24112_i, EC 1.2.4.1
   H(+) + pyruvate + a [pyruvate dehydrogenase E2 protein] N6-lipoyl-L-lysine <=> CO(2) + a [pyruvate dehydrogenase E2 protein] N6-S-acetyldihydrolipoyl-L-lysine  (intracellular)
   Genes: MetaCyc_GHLG_644_MONOMER or MetaCyc_GHLG_1666_MONOMER

264. MNXR62612_i
   Thiamine diphosphate + a [pyruvate dehydrogenase E2 protein] N6-S-acetyldihydrolipoyl-L-lysine <=> a [pyruvate dehydrogenase E2 protein] N6-lipoyl-L-lysine + 2-Hydroxyethyl-ThPP  (intracellular)
   Genes: MetaCyc_GHLG_644_MONOMER or MetaCyc_GHLG_1666_MONOMER

265. 2-Acetolactate pyruvate-lyase (carboxylating), EC 2.2.1.6
   pyruvate + 2-Hydroxyethyl-ThPP <=> H(+) + 2-acetyllactate + Thiamine diphosphate  (intracellular)
   Genes: Bsel_2528 or Bsel_2529

266. MNXR57101_i, EC 2.7.6.2
   H(+) + AMP + Thiamine diphosphate <=> ATP + thiamine(1+)  (intracellular)
   Genes: MetaCyc_GHLG_1763_MONOMER

267. MNXR5047_i, EC 3.1.3.2
   H2O + thiamine(1+) monophosphate(2-) <=> thiamine(1+) + phosphate  (intracellular)
   Genes: MetaCyc_GHLG_1227_MONOMER

268. MNXR63793_i, EC 2.3.1.41
   H(+) + a hexanoyl-[acp] + malonyl-CoA <=> CoA + CO(2) + a 3-oxo-octanoyl-[acp]  (intracellular)
   Genes: MetaCyc_GHLG_1600_MONOMER

269. MNXR37881_i, EC 2.3.1.41
   CO(2) + a 3-oxo-octanoyl-[acp] + holo-[acyl-carrier protein] <=> a malonyl-[acp] + a hexanoyl-[acp]  (intracellular)

270. RXN3O-1803
   a palmitoyl-[acp] + a malonyl-[acp] <=> a 3-oxo-stearoyl-[acp] + CO(2) + holo-[acyl-carrier protein]  (intracellular)

271. MNXR63788_i, EC 2.3.1.41
   H(+) + a palmitoyl-[acp] + malonyl-CoA <=> a 3-oxo-stearoyl-[acp] + CoA + CO(2)  (intracellular)
   Genes: MetaCyc_GHLG_1600_MONOMER

272. MNXR63794_i, EC 2.3.1.41
   H(+) + an octanoyl-[acp] + malonyl-CoA <=> CoA + CO(2) + a 3-oxo-decanoyl-[acp]  (intracellular)
   Genes: MetaCyc_GHLG_1600_MONOMER

273. MNXR37882_i, EC 2.3.1.41
   CO(2) + a 3-oxo-decanoyl-[acp] + holo-[acyl-carrier protein] <=> an octanoyl-[acp] + a malonyl-[acp]  (intracellular)

274. MNXR62388_i, EC 2.3.1.180
   a 3-oxo-glutaryl-[acp] methyl ester + CoA + CO(2) <=> a malonyl-[acp] + malonyl-CoA methyl ester  (intracellular)
   Genes: MetaCyc_GHLG_1599_MONOMER

275. MNXR64018_i, EC 2.3.1.41
   a cis-delta19-C38:1-[acp] + a malonyl-[acp] <=> a cis-delta21-3-oxo-C40:1-[acp] + CO(2) + holo-[acyl-carrier protein]  (intracellular)

276. MNXR37883_i, EC 2.3.1.41
   CO(2) + a 3-oxo-dodecanoyl-[acp] + holo-[acyl-carrier protein] <=> a decanoyl-[acp] + a malonyl-[acp]  (intracellular)

277. MNXR63795_i, EC 2.3.1.41
   H(+) + a decanoyl-[acp] + malonyl-CoA <=> CoA + CO(2) + a 3-oxo-dodecanoyl-[acp]  (intracellular)
   Genes: MetaCyc_GHLG_1600_MONOMER